One subsystem of AGORA2 Lachnospiraceae bacterium 9 1 43BFAA, a genome-scale metabolic model of Lachnospiraceae bacterium 9 1 43BFAA, version 2.01: 4 reactions and 4 genes.
Reactions are grouped by the subsystem they have in other AGORA2 strains.

1. diaminopimelate epimerase, EC 5.1.1.7
   LL-2,6-Diaminoheptanedioate ⇌ meso-2,6-Diaminoheptanedioate  (cytoplasm)
   Genes: HMPREF0987_RS12030 or HMPREF0987_RS07320

2. diaminopimelate decarboxylase, EC 4.1.1.20
   meso-2,6-Diaminoheptanedioate + H+ → CO2 + L-lysine  (cytoplasm)
   Genes: HMPREF0987_RS01935

3. lysine decarboxylase, EC 4.1.1.18
   H+ + L-lysine → 1,5-Diaminopentane + CO2  (cytoplasm)
   Genes: HMPREF0987_RS03920

4. L-2-Amino-6-oxopimelate conversion to 2,3,4,5-Tetrahydrodipicolinate (spontaneous)
   L-2-Amino-6-oxopimelate → H2O + H+ + 2,3,4,5-Tetrahydrodipicolinate  (cytoplasm)

Genes: HMPREF0987_RS01935, HMPREF0987_RS12030, HMPREF0987_RS07320, HMPREF0987_RS03920

Subsystem: Lysine metabolism